BiGGr 562_17358: Purine metabolism
Organism: Escherichia coli (genome 562.17358)
3 reactions and 2 genes.
The model file names no subsystems; reactions are grouped by the subsystem or pathway that their identifiers have in BiGG, VMH, KEGG or MetaCyc, so a group may be only a fragment of its pathway.

- GTP(4-) → 3',5'-cyclic GMP(1-) + diphosphate(3-) in the cytosol. guanylate cyclase (EC 4.6.1.1, 4.6.1.2), no gene assigned.
- guanosine 3'-diphosphate 5'-triphosphate(7-) + H2O → hydron + phosphate + guanosine 3',5'-bis(diphosphate)(6-) in the cytosol. guanosine-5'-triphosphate,3'-diphosphate diphosphatase (EC 3.6.1.11, 3.6.1.40), encoded by EEFDBINF_04539.
- guanine + H2O + hydron → ammonium + 7H-xanthine in the cytosol. guanine deaminase (EC 3.5.4.3), encoded by EEFDBINF_03523.

Genes: EEFDBINF_03523, EEFDBINF_04539